blankName (QuantitativeBiology/ai-hackathon-humangem): ROS detoxification
Organism: Homo sapiens
10 reactions and 4 genes.

reaction | equation | compartment | EC | gene rule | PMID
superoxide:superoxide oxidoreductase | 2 H+ + 2 O2- → H2O2 + O2 | cytosol | 1.15.1.1 | SOD3 or SOD2 or SOD1 | 17603022, 6240978, 7876265
hydrogen-peroxide:hydrogen-peroxide oxidoreductase | 2 H2O2 → 2 H2O + O2 | cytosol | 1.11.1.6 | CAT | 12054464, 1657986
hydrogen-peroxide:hydrogen-peroxide oxidoreductase | 2 H2O2 → 2 H2O + O2 | mitochondria | 1.11.1.6 | CAT | 12054464, 1657986
bilirubin-glucuronoside:bilirubin-glucuronoside D-glucuronosyltransferase | bilirubin + bilirubin-bisglucuronoside → 2 bilirubin-monoglucuronoside | endoplasmic reticulum | 2.4.1.95 | - | -
MAR06608 | hydroxide ⇌ hydroxyl radical | cytosol | - | - | -
superoxide:superoxide oxidoreductase | 2 H+ + 2 O2- → H2O2 + O2 | extracellular | 1.15.1.1 | SOD3 | -
superoxide:superoxide oxidoreductase | 2 H+ + 2 O2- → H2O2 + O2 | mitochondria | 1.15.1.1 | SOD2 | -
superoxide:superoxide oxidoreductase | 2 H+ + 2 O2- → H2O2 + O2 | nucleus | 1.15.1.1 | SOD1 | -
superoxide:superoxide oxidoreductase | 2 H+ + 2 O2- → H2O2 + O2 | peroxisome | 1.15.1.1 | SOD1 | -
Catalase | 2 H2O2 → 2 H2O + O2 | endoplasmic reticulum | - | - | -